Selenocompound metabolism in Corynebacterium urealyticum (strain ATCC 43042 / DSM 7109)
Subsystem of Path2Models BMID000000141382, a genome-scale metabolic model of Corynebacterium urealyticum (strain ATCC 43042 / DSM 7109). It holds 9 reactions and 12 genes.
The model assigns no subsystems; reactions are grouped by the KEGG pathway of their KEGG reaction, so a group may be only a fragment of its pathway. Arrows are two-way because the pipeline did not curate directions.

reaction | equation | compartment | EC | gene rule | PMID
Hydrogen selenide:NADP+ oxidoreductase | 2 H(+) + 3 H2O + 3 NADP(+) + hydrogen selenide <-> 5 H(+) + selenous acid + 3 NADPH | intracellular | 1.8.1.2, 1.8.1.9 | cur_2017 | -
R09367 | H(+) + selenous acid + 4 glutathione <-> glutathione disulfide(2-) + 3 H2O + selenodiglutathione(2-) | intracellular | - | - | -
L-selenocysteine selenide-lyase (L-alanine-forming) | H(+) + L-alanine zwitterion + an oxidized electron acceptor + hydrogen selenide <-> AH2 + L-selenocysteine zwitterion | intracellular | 4.4.1.16 | cur_1010 | -
ATP:selenate adenylyltransferase | 2 H(+) + selenic acid + ATP <-> 2 H(+) + diphosphate(3-) + adenosine 5'-phosphoselenate | intracellular | 2.7.7.4 | cur_1742 or cur_1743 or MetaCyc_GJ8Y_1790_MONOMER or MetaCyc_GJ8Y_1791_MONOMER | -
Selenomethionine:tRNAMet ligase (AMP-forming) | diphosphate(3-) + AMP + Sem-tRNA(Met) <-> L-selenomethionine + ATP + tRNA(Met) | intracellular | 6.1.1.10 | cur_0560 | -
5-methyltetrahydropteroyltri-L-glutamate:L-selenohomocysteine Se-methyltransferase | 5 H(+) + L-selenomethionine + tetrahydropteroyltri-L-glutamate(4-) <-> 5 H(+) + selenohomocysteine + 5-methyltetrahydropteroyltri-L-glutamate(4-) | intracellular | 2.1.1.13, 2.1.1.14 | cur_1584 or cur_1766 or MetaCyc_GJ8Y_1814_MONOMER | -
Selenocystathionine L-homocysteine-lyase (deaminating) | 2 H(+) + NH4(+) + pyruvate + selenohomocysteine <-> 2 H(+) + L-selenocystathionine + H2O | intracellular | 4.4.1.8 | cur_1343 or MetaCyc_GJ8Y_1376_MONOMER | -
Se-methyl-L-selenocysteine methaneselenol-lyase (deaminating; pyruvate-forming) | H2O + Se-methyl-L-selenocysteine zwitterion <-> NH4(+) + pyruvate + methylselenol | intracellular | 4.4.1.16 | cur_1010 | -
methaneselenol:NADP+ oxidoreductase | 2 H2O + 2 NADP(+) + methylselenol <-> 2 H(+) + Methylselenic acid + 2 NADPH | intracellular | 1.8.1.9 | cur_2017 | -